ROS Detoxification in an organism or community that the file does not name
Subsystem of 0349f526-7816-4a7d-9967-1f75dd9ff00a (blhansen/GEM_method_review), a genome-scale metabolic model of an organism or community that the file does not name. It holds 6 reactions and 3 genes.
The model file names no subsystems; reactions are grouped by the subsystem or pathway that their identifiers have in BiGG, VMH, KEGG or MetaCyc, so a group may be only a fragment of its pathway.

reaction | equation | compartment | EC | gene rule | PMID
CATm: catalase | 2 hydrogen peroxide → 2 H2O + dioxygen | mitochondrion | 1.11.1.21, 1.11.1.6 | HGNC:1516 | -
SPODM: superoxide dismutase | 2 H+ + 2 superoxide → hydrogen peroxide + dioxygen | cytoplasm | 1.15.1.1 | HGNC:11179 | -
SPODMm: superoxide dismutase | 2 H+ + 2 superoxide → hydrogen peroxide + dioxygen | mitochondrion | 1.15.1.1 | HGNC:11180 | -
SPODMn: superoxide dismutase, nuclear | 2 H+ + 2 superoxide → hydrogen peroxide + dioxygen | nucleus | 1.15.1.1 | HGNC:11179 | -
SPODMx: superoxide dismutase, peroxisome | 2 H+ + 2 superoxide → hydrogen peroxide + dioxygen | peroxisome | 1.15.1.1 | HGNC:11179 | -
r0010: hydrogen-peroxide:hydrogen-peroxide oxidoreductase EC:1.11.1.6 | 2 hydrogen peroxide → 2 H2O + dioxygen | cytoplasm | - | HGNC:1516 | -

Genes: HGNC:1516, HGNC:11179, HGNC:11180